One subsystem of SRR9220542.asm1 (Gibbons-Lab/2021_microbiome_course_data), a genome-scale metabolic model of an organism or community that the file does not name: 141 reactions and 16 genes.
The model file names no subsystems; reactions are grouped by the subsystem or pathway that their identifiers have in BiGG, VMH, KEGG or MetaCyc, so a group may be only a fragment of its pathway.

reaction | equation | compartment | EC | gene rule | PMID
3R 3 Hydroxypentanoyl CoA reductase | 3-Hydroxypentoyl-CoA + NADP+ -> 3 Oxopentanoyl CoA + H+ + NADPH | cytosol | - | k141_73_91 | -
3 Oxopentanoyl CoA thiolase | 3 Oxopentanoyl CoA + CoA -> Acetyl-CoA + Propanoyl-CoA | cytosol | - | k141_73_90 | -
Fatty acid synthase  n C80   lumped reaction | Acetyl-CoA + 8 H+ + 3 Malonyl CoA + 6 NADPH -> 3 CO2 + 4 CoA + 2 H2O + 6 NADP+ + Octanoate (n-C8:0) | cytosol | 2.3.1.85 | k141_14_36 and k141_302_23 | -
Fatty acid synthase  n C100 | 3 H+ + Malonyl CoA + 2 NADPH + Octanoate (n-C8:0) -> CO2 + CoA + Decanoate (n-C10:0) + H2O + 2 NADP+ | cytosol | 2.3.1.85 | k141_14_36 and k141_302_23 | -
Fatty acid synthase  n C120 | Decanoate (n-C10:0) + 3 H+ + Malonyl CoA + 2 NADPH -> CO2 + CoA + Dodecanoate (n-C12:0) + H2O + 2 NADP+ | cytosol | 2.3.1.85 | k141_14_36 and k141_302_23 | -
Fatty acid synthase  n C140 | Dodecanoate (n-C12:0) + 3 H+ + Malonyl CoA + 2 NADPH -> CO2 + CoA + H2O + 2 NADP+ + Tetradecanoate (n-C14:0) | cytosol | 2.3.1.85 | k141_100_53 or (k141_14_36 and k141_302_23) | -
Fatty acid oxidation (tetradecanoate) | ATP + 7 CoA + 6 FAD + 6 H2O + 6 NAD+ + Tetradecanoate (n-C14:0) -> 7 Acetyl-CoA + AMP + 6 FADH2 + 6 H+ + 6 NADH + Diphosphate | cytosol | - | k141_103_157 and k141_77_1 | -
Fatty acid synthase  n C160 | 3 H+ + Malonyl CoA + 2 NADPH + Tetradecanoate (n-C14:0) -> CO2 + CoA + H2O + Hexadecanoate (n-C16:0) + 2 NADP+ | cytosol | 2.3.1.85 | k141_14_36 and k141_302_23 | -
Fatty acid oxidation (n-C16:0) | ATP + 8 CoA + 7 FAD + 7 H2O + Hexadecanoate (n-C16:0) + 7 NAD+ -> 8 Acetyl-CoA + AMP + 7 FADH2 + 7 H+ + 7 NADH + Diphosphate | cytosol | - | k141_103_157 and k141_77_1 | -
Fatty acid synthase  n C180 | 3 H+ + Hexadecanoate (n-C16:0) + Malonyl CoA + 2 NADPH -> CO2 + CoA + H2O + 2 NADP+ + Octadecanoate (n-C18:0) | cytosol | 2.3.1.85 | k141_14_36 and k141_302_23 | -
Fatty acid oxidation (octadecanoate) | ATP + 9 CoA + 8 FAD + 8 H2O + 8 NAD+ + Octadecanoate (n-C18:0) -> 9 Acetyl-CoA + AMP + 8 FADH2 + 8 H+ + 8 NADH + Diphosphate | cytosol | - | k141_103_157 and k141_77_1 | -
Fatty acid synthase  n C181 | 4 H+ + Hexadecanoate (n-C16:0) + Malonyl CoA + 3 NADPH + O2 -> CO2 + CoA + 3 H2O + 3 NADP+ + Octadecenoate (n-C18:1) | cytosol | - | k141_14_36 and k141_302_23 | -
FAO10 | ATP + 9 CoA + 7 FAD + 8 H2O + 8 NAD+ + Octadecenoate (n-C18:1) -> 9 Acetyl-CoA + AMP + 7 FADH2 + 8 H+ + 8 NADH + Diphosphate | cytosol | - | k141_103_157 and k141_77_1 | -
Fatty acid synthase  n C161 | 4 H+ + Malonyl CoA + 3 NADPH + O2 + Tetradecanoate (n-C14:0) -> CO2 + CoA + 3 H2O + Hexadecenoate (n-C16:1) + 3 NADP+ | cytosol | - | k141_14_36 and k141_302_23 | -
FAO11 | ATP + 8 CoA + 6 FAD + 7 H2O + Hexadecenoate (n-C16:1) + 7 NAD+ -> 8 Acetyl-CoA + AMP + 6 FADH2 + 7 H+ + 7 NADH + Diphosphate | cytosol | - | k141_103_157 and k141_77_1 | -
Long-Chain-Fatty-Acid Coenzyme A Ligase | ATP + CoA + Dodecanoate (n-C12:0) -> AMP + Dodecanoyl-CoA (n-C12:0CoA) + Diphosphate | cytosol | - | k141_115_3 or k141_14_31 or k141_194_22 or k141_54_112 | -
Acyl CoA dehydrogenase  acyl CoA dehydrogenase  oleicyl CoA   C181d9 | FAD + Octadecenoyl-CoA (n-C18:1CoA) <-> FADH2 + Trans cis octadeca 2 9 dienoyl CoA | cytosol | - | k141_251_80 | -
3 hydroxyacyl CoA dehydratase  3 hydroxy  9Z  octadecenyl CoA | S 3 hydroxy 9Z octadecenyl CoA <-> H2O + Trans cis octadeca 2 9 dienoyl CoA | cytosol | - | k141_26_75 or k141_73_91 | -
3 hydroxyacyl CoA dehydratase  3 hydroxy  11Z  octadecenyl CoA | 3 hydroxy 11Z octadecenyl CoA <-> H2O + Trans cis octadeca 2 11 dienoyl CoA | cytosol | - | k141_26_75 or k141_73_91 | -
Acyl CoA dehydrogenase  vaccenyl CoA | FAD + Vaccenyl coenzyme A <-> FADH2 + Trans cis octadeca 2 11 dienoyl CoA | cytosol | - | k141_251_80 | -
3 hydroxyacyl CoA dehydratase  3 hydroxy  9Z  hexadecenyl CoA | S 3 hydroxy 9Z hexadecenyl CoA <-> H2O + (E)-hexadec-2-enoyl-CoA | cytosol | - | k141_26_75 or k141_73_91 | -
Acyl CoA dehydrogenase  cis hexadec 9 enoyl CoA | FAD + Hexadecenoyl-CoA (n-C16:1CoA) <-> FADH2 + (E)-hexadec-2-enoyl-CoA | cytosol | - | k141_251_80 | -
3 hydroxyacyl CoA dehydratase  3 hydroxy  7Z  tetradecenyl CoA | S 3 hydroxy 7Z tetradecenyl CoA <-> H2O + Trans cis tetradeca 2 7 dienoyl CoA | cytosol | - | k141_26_75 or k141_73_91 | -
Acyl CoA dehydrogenase  cis tetradec 7 enoyl CoA | FAD + Tetradecenoyl-CoA (n-C14:1CoA) <-> FADH2 + Trans cis tetradeca 2 7 dienoyl CoA | cytosol | - | k141_251_80 | -
3 hydroxyacyl CoA dehydratase  3 hydroxy  5Z  dodedecenyl CoA | S 3 hydroxy 5Z dodedecenyl CoA <-> Trans cis dodedeca 2 5 dienoyl CoA + H2O | cytosol | - | k141_26_75 or k141_73_91 | -
Acyl CoA dehydrogenase  cis dodedec 5 enoyl CoA  C121d5 | Cis dodedec 5 enoyl CoA + FAD + H+ <-> Trans cis dodedeca 2 5 dienoyl CoA + FADH2 | cytosol | - | k141_251_80 | -
3 hydroxyacyl CoA dehydratase  3 hydroxy  7Z  hexadecenyl CoA | S 3 hydroxy 7Z hexadecenyl CoA <-> H2O + Trans cis hexadeca 2 7 dienoyl CoA | cytosol | - | k141_26_75 or k141_73_91 | -
Acyl CoA dehydrogenase  cis hexadec 7 enoyl CoA | FAD + Cis hexadec 7 enoyl CoA <-> FADH2 + Trans cis hexadeca 2 7 dienoyl CoA | cytosol | - | k141_251_80 | -
3 hydroxyacyl CoA dehydratase  3 hydroxy  5Z  tetradecenyl CoA | 3-hydroxy-(5Z)-dodecenoyl-CoA <-> H2O + Trans cis tetradeca 2 5 dienoyl CoA | cytosol | - | k141_26_75 or k141_73_91 | -
Acyl CoA dehydrogenase  cis tetradec 5 enoyl CoA | FAD + Cis tetradec 5 enoyl CoATetradecenoyl CoA n C141d5CoA <-> FADH2 + Trans cis tetradeca 2 5 dienoyl CoA | cytosol | - | k141_251_80 | -
3 hydroxyacyl CoA dehydratase  3 hydroxy  6Z  octadecenyl CoA | S 3 hydroxy 6Z octadecenyl CoA <-> H2O + Trans cis octadeca 2 6 dienoyl CoA | cytosol | - | k141_26_75 or k141_73_91 | -
Acyl CoA dehydrogenase  petroselenyl CoA | FAD + Petroselenic coenzyme A + 2 H+ <-> FADH2 + Trans cis octadeca 2 6 dienoyl CoA | cytosol | - | k141_251_80 | -
3 hydroxyacyl CoA dehydratase  3 hydroxy  4Z  hexadecenyl CoA | S 3 hydroxy 4Z hexadecenyl CoA <-> H2O + Trans cis hexadeca 2 4 dienoyl CoA | cytosol | - | k141_26_75 or k141_73_91 | -
Acyl CoA dehydrogenase  cis hexadec 4 enoyl CoA | FAD + Cis hexadec 4 enoyl CoA + H+ <-> FADH2 + Trans cis hexadeca 2 4 dienoyl CoA | cytosol | - | k141_251_80 | -
3 hydroxyacyl CoA dehydratase  3 hydroxy  9Z 12Z  octadec dienyl CoA | S 3 hydroxy 9Z 12Z octadecedienyl CoA <-> H2O + Trans cis cis octadeca 2 9 12 trienoyl CoA | cytosol | - | k141_26_75 or k141_73_91 | -
Acyl CoA dehydrogenase  linoleic coenzyme A | FAD + Linoleic coenzyme A <-> FADH2 + Trans cis cis octadeca 2 9 12 trienoyl CoA + 2 H+ | cytosol | - | k141_251_80 | -
3 hydroxyacyl CoA dehydratase  3 hydroxy  7Z 10Z  hexadec dienyl CoA | 3-hydroxy-(7Z,10Z)-hexadecadienoyl-CoA <-> H2O + Trans cis cis hexadeca 2 7 10 trienoyl CoA | cytosol | - | k141_26_75 or k141_73_91 | -
Acyl CoA dehydrogenase  cis cis hexadec 7 10 dienoyl CoA | FAD + Cis cis hexadec 7 10 dienoyl CoA <-> FADH2 + Trans cis cis hexadeca 2 7 10 trienoyl CoA | cytosol | - | k141_251_80 | -
3 hydroxyacyl CoA dehydratase  3 hydroxy  5Z 8Z  tetradec dienyl CoA | S 3 hydroxy 5Z 8Z tetradecedienyl CoA <-> H2O + Trans cis cis tetradec 2 5 8 trienoyl CoA | cytosol | - | k141_26_75 or k141_73_91 | -
Acyl CoA dehydrogenase  cis cis tetradec 5 8 dienoyl CoA | FAD + Cis cis tetradec 5 8 dienoyl CoA <-> FADH2 + Trans cis cis tetradec 2 5 8 trienoyl CoA | cytosol | - | k141_251_80 | -
3 hydroxyacyl CoA dehydratase  3 hydroxy  6Z  dodedecenyl CoA | S 3 hydroxy 6Z dodedecenyl CoA <-> Trans cis dodedec 2 6 dienoyl CoA + H2O | cytosol | - | k141_26_75 or k141_73_91 | -
3 hydroxyacyl CoA dehydratase  3 hydroxy  4Z  decenyl CoA | 3 Hydroxy 4Z decenoyl CoA <-> 2 trans 4 cis decadienoyl CoA + H2O | cytosol | - | k141_26_75 or k141_73_91 | -
2 4 dienoyl CoA reductase | 2 trans 4 cis decadienoyl CoA + H+ + NADPH -> Trans-Dec-2-enoyl-CoA + NADP+ | cytosol | - | k141_213_16 | -
Acyl CoA dehydrogenase  4 cis decenoyl CoA | 4 cis decenoyl CoA + FAD + 2 H+ <-> 2 trans 4 cis decadienoyl CoA + FADH2 | cytosol | - | k141_251_80 | -
Fatty acid  CoA ligase  tetradecenoate | ATP + CoA + Tetradecenoate (n-C14:1) -> AMP + Diphosphate + Tetradecenoyl-CoA (n-C14:1CoA) | cytosol | 6.2.1.3 | k141_115_3 or k141_14_31 or k141_194_22 or k141_54_112 | -
Fatty acid CoA ligase  octadecenoate transport via vectoral Co A coupling | ATP [cytosol] + CoA [cytosol] + H+ [periplasm] + Vaccenic acid [periplasm] -> AMP [cytosol] + H+ [cytosol] + Diphosphate [cytosol] + Vaccenyl coenzyme A [cytosol] | several | - | k141_54_112 | -
Palmitoyl Coenzyme A Hydrolase | H2O + Vaccenyl coenzyme A -> CoA + H+ + Vaccenic acid | cytosol | - | k141_222_9 | -
Fatty acid CoA ligase  petroselenic acid transport via vectoral Co A coupling | ATP [cytosol] + CoA [cytosol] + H+ [periplasm] + Petroselaidic acid [periplasm] -> AMP [cytosol] + H+ [cytosol] + Diphosphate [cytosol] + Petroselenic coenzyme A [cytosol] | several | - | k141_54_112 | -
Fatty acid CoA ligase  linoleic acid transport via vectoral Co A coupling | ATP [cytosol] + CoA [cytosol] + H+ [periplasm] + Linoleic acid (all cis C18:2) n-6 [periplasm] -> AMP [cytosol] + H+ [cytosol] + Linoleic coenzyme A [cytosol] + Diphosphate [cytosol] | several | - | k141_54_112 | -
Linoleoyl-CoA hydrolase (18:2(9Z,12Z)) | H2O + Linoleic coenzyme A -> CoA + H+ + Linoleic acid (all cis C18:2) n-6 | cytosol | 3.1.2.2 | k141_222_9 | -
Fatty acid  CoA ligase  hexanoate | ATP + CoA + Hexanoate (n-C6:0) -> AMP + Hexanoyl-CoA (n-C6:0CoA) + Diphosphate | cytosol | - | k141_54_112 | -
Fatty acid  CoA ligase  heptanoate transport via vectoral Co A coupling | ATP [cytosol] + CoA [cytosol] + H+ [periplasm] + Heptanoate [periplasm] -> AMP [cytosol] + H+ [cytosol] + Heptanoyl-COA [cytosol] + Diphosphate [cytosol] | several | - | k141_54_112 | -
Acyl CoA dehydrogenase  heptanoyl CoA | FAD + Heptanoyl-COA + 2 H+ <-> FADH2 + Hep 2 enoyl CoA | cytosol | - | k141_251_80 | -
3 hydroxyacyl CoA dehydratase  3 hydroxyheptanoyl CoA | H2O + Hep 2 enoyl CoA <-> 3 Hydroxyheptanoyl CoA | cytosol | - | k141_26_75 or k141_73_91 | -
3 hydroxyacyl CoA dehydrogenase   3 oxoheptaryl CoA | 3 Hydroxyheptanoyl CoA + NAD+ -> 3 oxoheptanoyl CoA + H+ + NADH | cytosol | - | k141_73_91 | -
Acetyl CoA C acyltransferase  3 oxoheptaryl CoA | 3 oxoheptanoyl CoA + CoA -> Acetyl-CoA + Pentanoyl-CoA | cytosol | - | k141_103_34 or k141_73_90 | -
Fatty acid CoA thioesterase  pentanoate | H2O + Pentanoyl-CoA -> CoA + H+ + Pentanoate | cytosol | - | k141_222_9 | -
Fatty acid  CoA ligase  pentanoate | ATP + CoA + Pentanoate -> AMP + Diphosphate + Pentanoyl-CoA | cytosol | - | k141_54_112 | -
Fatty acid CoA thioesterase  heptanoate | H2O + Heptanoyl-COA -> CoA + H+ + Heptanoate | cytosol | - | k141_222_9 | -
Acyl-CoA synthetase (7:0) | ATP + CoA + Heptanoate -> AMP + Heptanoyl-COA + Diphosphate | cytosol | - | k141_54_112 | -
Fatty acid  CoA ligase  nonanoic acid transport via vectoral Co A coupling | ATP [cytosol] + CoA [cytosol] + H+ [periplasm] + Nonanoate [periplasm] -> AMP [cytosol] + H+ [cytosol] + Nonanoyl CoA [cytosol] + Diphosphate [cytosol] | several | - | k141_54_112 | -
Acyl CoA dehydrogenase  nonanoyl CoA | FAD + Nonanoyl CoA <-> FADH2 + Nona 2 enoyl CoA + 2 H+ | cytosol | - | k141_251_80 | -
3 hydroxyacyl CoA dehydratase  3 hydroxynonanoyl CoA | H2O + Nona 2 enoyl CoA <-> 3 Hydroxynonanoyl CoA | cytosol | - | k141_26_75 or k141_73_91 | -
3 hydroxyacyl CoA dehydrogenase  3 oxononaryl CoA | 3 Hydroxynonanoyl CoA + NAD+ -> 3 Oxononanoyl CoA + H+ + NADH | cytosol | - | k141_73_91 | -
Acetyl CoA C acyltransferase  3 oxononaryl CoA | 3 Oxononanoyl CoA + CoA -> Acetyl-CoA + Heptanoyl-COA | cytosol | - | k141_103_34 or k141_73_90 | -
Fatty acid CoA thioesterase  nonanoate | H2O + Nonanoyl CoA -> CoA + H+ + Nonanoate | cytosol | - | k141_222_9 | -
Fatty acid  CoA ligase  nonanoic acid | ATP + CoA + Nonanoate -> AMP + Nonanoyl CoA + Diphosphate | cytosol | - | k141_54_112 | -
Fatty acid  CoA ligase  Phenyl decanoate transport via vectoral Co A coupling | ATP [cytosol] + CoA [cytosol] + H+ [periplasm] + 10 Phenyldecanoic acid [periplasm] -> AMP [cytosol] + H+ [cytosol] + Phenyl Decanoyl CoA Phe C100CoA [cytosol] + Diphosphate [cytosol] | several | - | k141_54_112 | -
Acyl CoA dehydrogenase  Phenyldecanoyl CoA | FAD + Phenyl Decanoyl CoA Phe C100CoA + 2 H+ <-> FADH2 + Phenyl deca 2 enoyl CoA | cytosol | - | k141_251_80 | -
3 hydroxyacyl CoA dehydratase  3 hydroxyphenyldecanoyl CoA | H2O + Phenyl deca 2 enoyl CoA <-> 3 Hydroxyphenyldecanoyl CoA | cytosol | - | k141_26_75 or k141_73_91 | -
3 hydroxyacyl CoA dehydrogenase  3 oxophenydecanoyl CoA | 3 Hydroxyphenyldecanoyl CoA + NAD+ -> 3 Oxophenyldecanoyl CoA + H+ + NADH | cytosol | - | k141_73_91 | -
Acetyl CoA C acyltransferase  3 oxophenyldecanoyl CoA | 3 Oxophenyldecanoyl CoA + CoA -> Acetyl-CoA + Phenyl Octanoyl CoA Phe C80CoA | cytosol | - | k141_73_90 | -
Acyl CoA dehydrogenase  Phenyloctanoyl CoA | FAD + Phenyl Octanoyl CoA Phe C80CoA + 2 H+ <-> FADH2 + Phenyl octa 2 enoyl CoA | cytosol | - | k141_251_80 | -
3 hydroxyacyl CoA dehydratase  3 hydroxyphenyloctanoyl CoA | H2O + Phenyl octa 2 enoyl CoA <-> 3 Hydroxyphenyloctanoyl CoA | cytosol | - | k141_26_75 or k141_73_91 | -
3 hydroxyacyl CoA dehydrogenase  3 oxophenyoctanoyl CoA | 3 Hydroxyphenyloctanoyl CoA + NAD+ -> 3 Oxophenyloctanoyl CoA + H+ + NADH | cytosol | - | k141_73_91 | -
Acetyl CoA C acyltransferase  3 oxophenyloctanoyl CoA | 3 Oxophenyloctanoyl CoA + CoA -> Acetyl-CoA + Phenyl Hexanoyl CoA Phe C160CoA | cytosol | - | k141_73_90 | -
Acyl CoA dehydrogenase  Phenylhexanoyl CoA | FAD + Phenyl Hexanoyl CoA Phe C160CoA + 2 H+ <-> FADH2 + Phenyl hexa 2 enoyl CoA | cytosol | - | k141_251_80 | -
3 hydroxyacyl CoA dehydratase  3 hydroxyphenylhexanoyl CoA | H2O + Phenyl hexa 2 enoyl CoA <-> 3 Hydroxyphenylhexanoyl CoA | cytosol | - | k141_26_75 or k141_73_91 | -
3 hydroxyacyl CoA dehydrogenase  3 oxophenyhexanoyl CoA | 3 Hydroxyphenylhexanoyl CoA + NAD+ -> 3 Oxophenylhexanoyl CoA + H+ + NADH | cytosol | - | k141_73_91 | -
Acetyl CoA C acyltransferase  3 oxophenylhexanoyl CoA | 3 Oxophenylhexanoyl CoA + CoA -> Acetyl-CoA + 4 Phenyl butyryl CoA Phe C4CoA | cytosol | - | k141_73_90 | -
Acyl CoA dehydrogenase  Phenylbutyryl CoA | FAD + 4 Phenyl butyryl CoA Phe C4CoA + 2 H+ <-> FADH2 + 4 Phenyl but 2 enoyl CoA | cytosol | - | k141_251_80 | -
3 hydroxyacyl CoA dehydratase  3 hydroxyphenylbutyryl CoA | H2O + 4 Phenyl but 2 enoyl CoA <-> 3 Hydroxyphenylbutanoyl CoA | cytosol | - | k141_26_75 or k141_73_91 | -
3 hydroxyacyl CoA dehydrogenase  3 oxophenybutyryl CoA | 3 Hydroxyphenylbutanoyl CoA + NAD+ -> 3 Oxophenylbutanoyl CoA + H+ + NADH | cytosol | - | k141_73_91 | -
Acetyl CoA C acyltransferase  3 oxophenylbutyryl CoA | 3 Oxophenylbutanoyl CoA + CoA -> Acetyl-CoA + Phenylacetyl-CoA | cytosol | - | k141_73_90 | -
Fatty acid  CoA ligase  Phenyl pentanoate transport via vectoral Co A coupling | ATP [cytosol] + CoA [cytosol] + H+ [periplasm] + 5 phenylvaleric acid [periplasm] -> AMP [cytosol] + H+ [cytosol] + Diphosphate [cytosol] + Phenyl Pentanoyl CoA Phe C50CoA [cytosol] | several | - | k141_54_112 | -
Acyl CoA dehydrogenase  Phenylpentanoyl CoA | FAD + Phenyl Pentanoyl CoA Phe C50CoA + 2 H+ <-> FADH2 + Phenyl pent 2 enoyl CoA | cytosol | - | k141_251_80 | -
3 hydroxyacyl CoA dehydratase  3 hydroxyphenylpentanoyl CoA | H2O + Phenyl pent 2 enoyl CoA <-> 3 Hydroxyphenylpentanoyl CoA | cytosol | - | k141_26_75 or k141_73_91 | -
3 hydroxyacyl CoA dehydrogenase  3 oxophenypentanoyl CoA | 3 Hydroxyphenylpentanoyl CoA + NAD+ -> 3 Oxophenylpentanoyl CoA + H+ + NADH | cytosol | - | k141_73_91 | -
Acetyl CoA C acyltransferase  3 oxophenylpentaoyl CoA | 3 Oxophenylpentanoyl CoA + CoA -> Acetyl-CoA + 3 Phenyl propionyl CoA Phe C30 CoA | cytosol | - | k141_73_90 | -
Acyl CoA dehydrogenase  Phenylpropionyl CoA | FAD + 3 Phenyl propionyl CoA Phe C30 CoA + 2 H+ <-> Cinnamoyl CoA + FADH2 | cytosol | - | k141_251_80 | -
Cinnamoyl CoA Hydrolase | Cinnamoyl CoA + H2O -> Trans-Cinnamate + CoA + H+ | cytosol | - | - | -
Fatty acid  CoA ligase  Phenyl hexanoate transport via vectoral Co A coupling | ATP [cytosol] + CoA [cytosol] + H+ [periplasm] + 6 Phenylhexanoic acid [periplasm] -> AMP [cytosol] + H+ [cytosol] + Phenyl Hexanoyl CoA Phe C160CoA [cytosol] + Diphosphate [cytosol] | several | - | k141_54_112 | -
Fatty acid  CoA ligase  Phenyl heptanoate transport via vectoral Co A coupling | ATP [cytosol] + CoA [cytosol] + H+ [periplasm] + 7 Phenylheptanoic acid [periplasm] -> AMP [cytosol] + H+ [cytosol] + Phenyl Heptanoyl CoA Phe C70CoA [cytosol] + Diphosphate [cytosol] | several | - | k141_54_112 | -
Acyl CoA dehydrogenase  Phenylheptanoyl CoA | FAD + Phenyl Heptanoyl CoA Phe C70CoA + 2 H+ <-> FADH2 + Phenyl hepta 2 enoyl CoA | cytosol | - | k141_251_80 | -
3 hydroxyacyl CoA dehydratase  3 hydroxyphenylheptanoyl CoA | H2O + Phenyl hepta 2 enoyl CoA <-> 3 Hydroxyphenylheptanoyl CoA | cytosol | - | k141_26_75 or k141_73_91 | -
3 hydroxyacyl CoA dehydrogenase  3 oxophenyheptanoyl CoA | 3 Hydroxyphenylheptanoyl CoA + NAD+ -> 3 Oxophenylheptanoyl CoA + H+ + NADH | cytosol | - | k141_73_91 | -
Acetyl CoA C acyltransferase  3 oxophenylheptanoyl CoA | 3 Oxophenylheptanoyl CoA + CoA -> Acetyl-CoA + Phenyl Pentanoyl CoA Phe C50CoA | cytosol | - | k141_73_90 | -
Fatty acid  CoA ligase  Phenyl octanoate transport via vectoral Co A coupling | ATP [cytosol] + CoA [cytosol] + H+ [periplasm] + 8 Phenyloctanoic acid [periplasm] -> AMP [cytosol] + H+ [cytosol] + Phenyl Octanoyl CoA Phe C80CoA [cytosol] + Diphosphate [cytosol] | several | - | k141_54_112 | -
Fatty acid  CoA ligase  Phenyl nonanoate transport via vectoral Co A coupling | ATP [cytosol] + CoA [cytosol] + H+ [periplasm] + 9 Phenylnonanoic acid [periplasm] -> AMP [cytosol] + H+ [cytosol] + Phenyl nonanoyl CoA Phe C90CoA [cytosol] + Diphosphate [cytosol] | several | - | k141_54_112 | -
Acyl CoA dehydrogenase  Phenylnonanoyl CoA | FAD + Phenyl nonanoyl CoA Phe C90CoA + 2 H+ <-> FADH2 + Phenyl nona 2 enoyl CoA | cytosol | - | k141_251_80 | -
3 hydroxyacyl CoA dehydratase  3 hydroxyphenylnonanoyl CoA | H2O + Phenyl nona 2 enoyl CoA <-> 3 Hydroxyphenylnonanoyl CoA | cytosol | - | k141_26_75 or k141_73_91 | -
3 hydroxyacyl CoA dehydrogenase  3 oxophenynonanoyl CoA | 3 Hydroxyphenylnonanoyl CoA + NAD+ -> 3 Oxophenylnonanoyl CoA + H+ + NADH | cytosol | - | k141_73_91 | -
Acetyl CoA C acyltransferase  3 oxophenylnonanoyl CoA | 3 Oxophenylnonanoyl CoA + CoA -> Acetyl-CoA + Phenyl Heptanoyl CoA Phe C70CoA | cytosol | - | k141_73_90 | -
Fatty acid  CoA ligase  6 acetylthiohexanoate transport via vectoral Co A coupling | 6 acetylthiohexanoic acid [periplasm] + ATP [cytosol] + CoA [cytosol] + H+ [periplasm] -> 6 Acetylthiohexanoyl CoA [cytosol] + AMP [cytosol] + H+ [cytosol] + Diphosphate [cytosol] | several | - | k141_54_112 | -
Acyl CoA dehydrogenase  6 acetylthiohexanoyl CoA | 6 Acetylthiohexanoyl CoA + FAD + 2 H+ <-> 6 acetylthiohex 2 enoyl CoA + FADH2 | cytosol | - | k141_251_80 | -
3 hydroxyacyl CoA dehydratase  3 hydroxy 6 acetylthiohexanoyl CoA | 6 acetylthiohex 2 enoyl CoA + H2O <-> 3 Hydroxy 6 acetylthiohexanoyl CoA | cytosol | - | k141_26_75 or k141_73_91 | -
3 hydroxyacyl CoA dehydrogenase  3 oxo 6acetylthiohexanoyl CoA | 3 Hydroxy 6 acetylthiohexanoyl CoA + NAD+ -> 3 Oxo 6 acetylthiohexanoyl CoA + H+ + NADH | cytosol | - | k141_73_91 | -
Acetyl CoA C acyltransferase  3 oxo 6 acetylthiohexanoyl CoA | 3 Oxo 6 acetylthiohexanoyl CoA + CoA -> 4 Acetylthiobutanoyl CoA + Acetyl-CoA | cytosol | - | k141_103_34 or k141_73_90 | -
Acyl CoA dehydrogenase  4 acetylthiobutanoyl CoA | 4 Acetylthiobutanoyl CoA + FAD + 2 H+ <-> 4 acetylthiobut 2 enoyl CoA + FADH2 | cytosol | - | k141_251_80 | -
3 hydroxyacyl CoA dehydratase  3 hydroxy 4 acetylthiobutanoyl CoA | 4 acetylthiobut 2 enoyl CoA + H2O <-> 3 Hydroxy 4 acetylthiobutanyl CoA | cytosol | - | k141_26_75 or k141_73_91 | -
3 hydroxyacyl CoA dehydrogenase  3 oxo  11Z  octadecenyl CoA | 3 hydroxy 11Z octadecenyl CoA + NAD+ -> 3 oxo 11Z octadecenyl CoA + H+ + NADH | cytosol | - | k141_73_91 | -
Acetyl CoA C acyltransferase  cis hexadec 9 enoyl CoA | 3 oxo 11Z octadecenyl CoA + CoA -> Acetyl-CoA + Hexadecenoyl-CoA (n-C16:1CoA) | cytosol | - | k141_103_34 or k141_73_90 | -
3 hydroxyacyl CoA dehydrogenase  3 oxo  9Z  hexadecenyl CoA | S 3 hydroxy 9Z hexadecenyl CoA + NAD+ -> 3 oxo 9Z hexadecenyl CoA + H+ + NADH | cytosol | - | k141_73_91 | -
Acetyl CoA C acyltransferase  cis tetradec 7 enoyl CoA | 3 oxo 9Z hexadecenyl CoA + CoA -> Acetyl-CoA + Tetradecenoyl-CoA (n-C14:1CoA) | cytosol | - | k141_103_34 or k141_73_90 | -
3 hydroxyacyl CoA dehydrogenase  3 oxo  7Z  tetradecenyl CoA | S 3 hydroxy 7Z tetradecenyl CoA + NAD+ -> 3 oxo 7Z tetradecenyl CoA + H+ + NADH | cytosol | - | k141_73_91 | -
Acetyl CoA C acyltransferase  cis dodedec 5 enoyl CoA  C121d5 | 3 oxo 7Z tetradecenyl CoA + CoA -> Acetyl-CoA + Cis dodedec 5 enoyl CoA | cytosol | - | k141_103_34 or k141_73_90 | -
3 hydroxyacyl CoA dehydrogenase  3 oxo  5Z  dodedecenyl CoA | S 3 hydroxy 5Z dodedecenyl CoA + NAD+ -> 3 oxo 5Z dodedecenyl CoA + H+ + NADH | cytosol | - | k141_73_91 | -
Acetyl CoA C acyltransferase  cis dec 3 enoyl CoA  C101d3 | 3 oxo 5Z dodedecenyl CoA + CoA -> Acetyl-CoA + 1-decanoyl-CoA | cytosol | - | k141_103_34 or k141_73_90 | -
Decenyl coa cis trans isomerization  cis dec 3 enoyl CoA | 1-decanoyl-CoA -> Trans-Dec-2-enoyl-CoA + H+ | cytosol | - | k141_73_91 | -
3 hydroxyacyl CoA dehydrogenase  3 oxo  9Z  octadecenyl CoA | S 3 hydroxy 9Z octadecenyl CoA + NAD+ -> 3 oxo 9Z octadecenyl CoA + H+ + NADH | cytosol | - | k141_73_91 | -
Acetyl CoA C acyltransferase  cis hexadec 7 enoyl CoA | 3 oxo 9Z octadecenyl CoA + CoA -> Acetyl-CoA + Cis hexadec 7 enoyl CoA | cytosol | - | k141_103_34 or k141_73_90 | -
3 hydroxyacyl CoA dehydrogenase  3 oxo  7Z  hexadecenyl CoA | S 3 hydroxy 7Z hexadecenyl CoA + NAD+ -> 3 oxo 7Z hexadecenyl CoA + H+ + NADH | cytosol | - | k141_73_91 | -
Acetyl CoA C acyltransferase  cis tetradec 5 enoyl CoA | 3 oxo 7Z hexadecenyl CoA + CoA -> Acetyl-CoA + Cis tetradec 5 enoyl CoATetradecenoyl CoA n C141d5CoA | cytosol | - | k141_103_34 or k141_73_90 | -
3 hydroxyacyl CoA dehydrogenase  3 oxo  5Z  tetradecenyl CoA | 3-hydroxy-(5Z)-dodecenoyl-CoA + NAD+ -> 3 oxo 5Z tetradecenyl CoA + H+ + NADH | cytosol | - | k141_73_91 | -
Acetyl CoA C acyltransferase  cis dodedec 3 enoyl CoA  C121d3 | 3 oxo 5Z tetradecenyl CoA + CoA -> Acetyl-CoA + Cis dodedec 3 enoyl CoAdodedecenoyl CoA n C121d3CoA | cytosol | - | k141_103_34 or k141_73_90 | -
Dodecenyl coa cis trans isomerization  cis dodec 3 enoyl CoA | Cis dodedec 3 enoyl CoAdodedecenoyl CoA n C121d3CoA -> Trans-Dodec-2-enoyl-CoA | cytosol | - | k141_73_91 | -
3 hydroxyacyl CoA dehydrogenase  3 oxo  6Z  octadecenyl CoA | S 3 hydroxy 6Z octadecenyl CoA + NAD+ -> 3 oxo 6Z octadecenyl CoA + H+ + NADH | cytosol | - | k141_73_91 | -
Acetyl CoA C acyltransferase  cis hexadec 4 enoyl CoA | 3 oxo 6Z octadecenyl CoA + CoA -> Acetyl-CoA + Cis hexadec 4 enoyl CoA | cytosol | - | k141_103_34 or k141_73_90 | -
3 hydroxyacyl CoA dehydrogenase  3 oxo  4Z  hexadecenyl CoA | S 3 hydroxy 4Z hexadecenyl CoA + NAD+ -> 3 oxo 4Z hexadecenyl CoA + H+ + NADH | cytosol | - | k141_73_91 | -
Acetyl CoA C acyltransferase  cis tetradec 2 enoyl CoA | 3 oxo 4Z hexadecenyl CoA + CoA -> Acetyl-CoA + Cis tetradec 2 enoyl CoATetradecenoyl CoA n C141 2Z CoA | cytosol | - | k141_103_34 or k141_73_90 | -
Cis trans enoyl CoA isomerase  cis tetradec 2 enoyl CoA | Cis tetradec 2 enoyl CoATetradecenoyl CoA n C141 2Z CoA <-> Trans-Tetradec-2-enoyl-CoA | cytosol | - | - | -
3 hydroxyacyl CoA dehydrogenase  3 oxo  9Z 12Z  octadec dienyl CoA | S 3 hydroxy 9Z 12Z octadecedienyl CoA + NAD+ -> 3 oxo 9Z 12Z octadec dienyl CoA + H+ + NADH | cytosol | - | k141_73_91 | -
Acetyl CoA C acyltransferase  cis cis hexadec 7 10 dienoyl CoA | 3 oxo 9Z 12Z octadec dienyl CoA + CoA -> Acetyl-CoA + Cis cis hexadec 7 10 dienoyl CoA | cytosol | - | k141_103_34 or k141_73_90 | -
3 hydroxyacyl CoA dehydrogenase  3 oxo  7Z 10Z  hexadec dienyl CoA | 3-hydroxy-(7Z,10Z)-hexadecadienoyl-CoA + NAD+ -> 3-oxo-(7Z,10Z)-hexadecadienoyl-CoA + H+ + NADH | cytosol | - | k141_73_91 | -
Acetyl CoA C acyltransferase  cis cis tetradec 5 8 dienoyl CoA | 3-oxo-(7Z,10Z)-hexadecadienoyl-CoA + CoA -> Acetyl-CoA + Cis cis tetradec 5 8 dienoyl CoA | cytosol | - | k141_103_34 or k141_73_90 | -
3 hydroxyacyl CoA dehydrogenase  3 oxo  5Z 8Z  tetradec dienyl CoA | S 3 hydroxy 5Z 8Z tetradecedienyl CoA + NAD+ -> 3 oxo 5Z 8Z tetradec dienyl CoA + H+ + NADH | cytosol | - | k141_73_91 | -
Acetyl CoA C acyltransferase  cis cis dodedec 3 6 dienoyl CoA | 3 oxo 5Z 8Z tetradec dienyl CoA + CoA -> Acetyl-CoA + Cis cis dodedec 3 6 dienoyl CoA | cytosol | - | k141_103_34 or k141_73_90 | -
Cis trans isomerization  cis trans isomerization  3Z 6Z dodec dienoyl CoA | Cis cis dodedec 3 6 dienoyl CoA -> Trans cis dodedec 2 6 dienoyl CoA | cytosol | - | k141_73_91 | -
3 hydroxyacyl CoA dehydrogenase  3 oxo  6Z  dodedecenyl CoA | S 3 hydroxy 6Z dodedecenyl CoA + NAD+ -> 3 oxo 6Z dodedecenyl CoA + H+ + NADH | cytosol | - | k141_73_91 | -
Acetyl CoA C acyltransferase  4 cis decenoyl CoA | 3 oxo 6Z dodedecenyl CoA + CoA -> Acetyl-CoA + 4 cis decenoyl CoA | cytosol | - | k141_103_34 or k141_73_90 | -
3 hydroxyacyl CoA dehydrogenase  3 oxo  4Z  decenyl CoA | 3 Hydroxy 4Z decenoyl CoA + NAD+ -> 3 oxo 4Z decenoyl CoA + H+ + NADH | cytosol | - | k141_73_91 | -

Genes: k141_73_91, k141_213_16, k141_251_80, k141_26_75, k141_222_9, k141_115_3, k141_14_31, k141_194_22, k141_54_112, k141_103_157, k141_77_1, k141_14_36, k141_302_23, k141_100_53, k141_103_34, k141_73_90

Subsystem: Fatty Acid Metabolism